2828363.26 (emmamglass/ProbioticsAndWomensHealth), a genome-scale metabolic model of Corynebacterium kroppenstedtii: subsystems with one or two reactions
The model file names no subsystems; reactions are grouped by the subsystem or pathway that their identifiers have in BiGG, VMH, KEGG or MetaCyc, so a group may be only a fragment of its pathway.
Identifiers like ckp:ckrop_1731 are KEGG genes, often of other species, which seem to stand in for this genome's matching genes.

pyruvate fermentation to acetate and lactate I
- NAD + CoA + Pyruvate ⇌ NADH + CO2 + Acetyl-CoA in the cytosol. Pyruvate Dehydrogenase (EC 1.2.1.-, 1.2.1.M10, 1.2.4.1), encoded by ckp:ckrop_1731 or fpla:A4U99_15015 or ckp:ckrop_0674 or cthm:CFE_2278 or fpf:DCC35_08600 or mac:MA_1652 or ckp:ckrop_1969 or ppd:Ppro_1027.

superpathway of cytosolic glycolysis (plants), pyruvate dehydrogenase and TCA cycle
- 2-Oxoglutarate + NAD + CoA ⇌ Succinyl-CoA + NADH + CO2 in the cytosol. 2-Oxoglutarate dehydrogenase complex (EC 1.2.1.M9, 1.2.4.2, 1.8.1.4), encoded by fpla:A4U99_15015 or cthm:CFE_2278 or ckp:ckrop_0700 or mac:MA_1652 or ckp:ckrop_1969 or cdi:DIP1002.

Clavulanic acid biosynthesis
- NADPH + Clavulanate-9-aldehyde + H+ ⇌ NADP + Clavulanate in the cytosol. clavulanate:NADP+ oxidoreductase, encoded by sclf:BB341_07840.

Biosynthesis of ansamycins
- ribose-5-phosphate + Aminofructose 6-phosphate ⇌ Iminoerythrose 4-phosphate + Sedoheptulose7-phosphate in the cytosol. 1-deoxy-1-imino-D-erythrose 4-phosphate synthase (EC 2.2.1.1), encoded by ckp:ckrop_0959.

Carbon fixation in photosynthetic organisms
- D-fructose-6-phosphate + Glyceraldehyde3-phosphate ⇌ D-Erythrose4-phosphate + D-Xylulose5-phosphate in the cytosol. Transketolase, Putative (EC 2.2.1.1), encoded by ckp:ckrop_0959.
- Glycerone-phosphate + D-Erythrose4-phosphate ⇌ Sedoheptulose 1,7-bisphosphate in the cytosol. Sedoheptulose 1,7-Bisphosphate D-Glyceraldehyde-3-Phosphate-Lyase (EC 4.1.2.-, 4.1.2.13), encoded by ckp:ckrop_0778.

Geraniol degradation
- (2E)-5-Methylhexa-2,4-dienoyl-CoA + H2O ⇌ 3-Hydroxy-5-methylhex-4-enoyl-CoA in the cytosol. 3-hydroxy-5-methylhex-4-enoyl-CoA hydro-lyase (EC 4.2.1.-, 4.2.1.17), encoded by cxe:FOB82_02240 or ckp:ckrop_0257 or crd:CRES_0096 or ckp:ckrop_0451.
- NAD + 3-Hydroxy-5-methylhex-4-enoyl-CoA ⇌ 5-Methyl-3-oxo-4-hexenoyl-CoA + NADH + H+ in the cytosol. 3-hydroxy-5-methylhex-4-enoyl-CoA:NAD+ oxidoreductase (EC 1.1.1.35), encoded by ckp:ckrop_0257.

unsaturated, even numbered fatty acid beta-oxidation
- 3-Hydroxybutanoyl-CoA ⇌ H2O + Crotonyl-CoA in the cytosol. Atech2 (EC 4.2.1.119, 4.2.1.17, 4.2.1.55), encoded by cxe:FOB82_02240 or dex:HWD60_13890 or crd:CRES_0096 or ckp:ckrop_0451.

molybdenum cofactor biosynthesis
- Molybdopterin + ATP ⇌ 5'-O-{[({[(5aR,8R,9aR)-2-amino-4-oxo-6-sulfanyl-7-sulfido-3,5,5a,8,9a,10-hexahydro-4H-pyrano[3,2-g]pteridin-8-yl]methoxy}phosphinato)oxy]phosphinato}adenosine + PPi in the cytosol. ATP:molybdopterin adenylyltransferase (EC 2.7.7.75), encoded by keb:GXN75_01960 or rpne:NCTC8284_03738.
- Molybdate + H+ + 5'-O-{[({[(5aR,8R,9aR)-2-amino-4-oxo-6-sulfanyl-7-sulfido-3,5,5a,8,9a,10-hexahydro-4H-pyrano[3,2-g]pteridin-8-yl]methoxy}phosphinato)oxy]phosphinato}adenosine ⇌ Mo-molybdopterin + H2O + AMP in the cytosol. Adenylyl-Molybdopterin:Molybdate Molybdate Transferase (Amp-Forming) (EC 2.10.1.1), encoded by iva:Isova_2221 or aai:AARI_04680 or ckp:ckrop_0492.

Bisphenol degradation
- 4'-Hydroxyacetophenone + NADPH + O2 → 4-Hydroxyphenylacetate + H2O + NADP in the cytosol. 4-Hydroxyacetophenone Monooxygenase (EC 1.14.13.84), encoded by gta:BCM27_19035.

Phosphonate and phosphinate metabolism
- Demethylphosphinothricin + Acetyl-CoA ⇌ N-Adpt + CoA + H+ in the cytosol. acetyl-CoA:demethylphosphinothricin N-acetyltransferase (EC 2.3.1.-, 2.3.1.183), encoded by sxi:SXIM_43020.

Sphingolipid metabolism
- Sulfatide + H2O ⇌ Sulfate + H+ + Cerebroside in the cytosol. Sulfatide sulfohydrolase (EC 3.1.6.1, 3.1.6.8), encoded by vir:X953_15095.
- Cerebroside + 5-acetamido-3,5-dideoxy-D-glycero-beta-D-galacto-non-2-ulopyranosonate ⇌ GM4 + H2O in the cytosol. Acylneuraminyl hydrolase (EC 3.2.1.18), encoded by ckp:ckrop_1872.

Steroid degradation
- 1,4-Androstadiene-3,17-dione + NADH + O2 + H+ → 9alpha-Hydroxyandrosta-1,4-diene-3,17-dione + H2O + NAD in the cytosol. Androsta-1,4-Diene-3,17-Dione,Nadh:Oxygen Oxidoreductase (9Alpha-Hydroxylating) (EC 1.14.13.142), encoded by salu:DC74_7443.

Inositol phosphate metabolism
- Inositol 1-phosphate + H2O → L-Inositol + Phosphate in the cytosol. 1D-myo-Inositol 1-phosphate phosphohydrolase (EC 3.1.3.25), encoded by ckp:ckrop_1059 or ckp:ckrop_0792.
- Inositol 4-phosphate + H2O → Phosphate + L-Inositol in the cytosol. 1D-myo-Inositol 4-phosphate phosphohydrolase (EC 3.1.3.25), encoded by ckp:ckrop_1059 or ckp:ckrop_0792.

Synthesis and degradation of ketone bodies
- H2O + Acetyl-CoA + Acetoacetyl-CoA → HMG-CoA + CoA + H+ in the cytosol. Hydroxymethylglutaryl Coa Synthase, Mitochondrial (EC 2.3.3.10, 4.1.3.5), encoded by ckp:ckrop_0032.
- (R)-3-Hydroxybutanoate + NAD ⇌ Acetoacetate + NADH + H+ in the cytosol. 3-Hydroxybutanoate:Nad+ Oxidoreductase, Glyoxysome (EC 1.1.1.30), encoded by ckp:ckrop_0335.

superpathway of seleno-compound metabolism
- O-Acetyl-L-serine + Selenide ⇌ Selenocysteine + Acetate in the cytosol. O3-Acetyl-L-serine acetate-lyase (adding hydrogen sulfide) (EC 2.5.1.47), encoded by ckp:ckrop_0419.

Cyanoamino acid metabolism
- H2O + (R)-Prunasin ⇌ Mandelonitrile + ALPHA-D-GLUCOSE in the cytosol. (R)-Prunasin beta-D-glucohydrolase (EC 3.2.1.118), encoded by ckp:ckrop_1985 or mfol:DXT68_14260 or lxy:O159_27230.
- (R)-Prunasin + ALPHA-D-GLUCOSE ⇌ (R)-Amygdalin + H2O in the cytosol. amygdalin beta-glucosidase (EC 3.2.1.117), encoded by ckp:ckrop_1985 or mfol:DXT68_14260 or lxy:O159_27230.

Phenylpropanoid biosynthesis
- beta-D-Glucosyl-2-coumarinate + H2O ⇌ 2-Coumarinate + beta-D-Glucose in the cytosol. Beta-D-Glucosyl-2-Coumarinate Glucohydrolase (EC 3.2.1.21), encoded by ckp:ckrop_1985 or mfol:DXT68_14260 or lxy:O159_27230.
- 5-Hydroxyferuloyl-CoA + S-Adenosyl-L-methionine ⇌ Sinapoyl-CoA + S-Adenosyl-homocysteine + H+ in the cytosol. S-Adenosyl-L-Methionine:Caffeoyl-Coa 3-O-Methyltransferase (EC 2.1.1.104), encoded by npu:Npun_R3683.

Biosynthesis of siderophore group nonribosomal peptides
- Isochorismate + H2O ⇌ 2,3-Dihydroxy-2,3-dihydrobenzoate + Pyruvate in the cytosol. Isochorismate pyruvate-hydrolase (EC 3.3.2.1), encoded by cgk:CGERO_09110 or bcx:BCA_2438.
- NAD + 2,3-Dihydroxy-2,3-dihydrobenzoate → 2,3-Dihydroxybenzoate + NADH + H+ in the cytosol. (2S,3S)-2,3-dihydro-2,3-dihydroxybenzoate:NAD+ oxidoreductase (EC 1.3.1.28), encoded by ckp:ckrop_1819.

Aminoacyl-tRNA biosynthesis
- Glu-tRNA(Gln) + H2O + ATP + L-Glutamine ⇌ Gln-tRNA(Gln) + ADP + Phosphate + L-Glutamate + H+ in the cytosol. Glu-Trna(Gln):L-Glutamine Amido-Ligase(Adp-Forming) (EC 6.3.5.7), encoded by ckp:ckrop_1252 or ckp:ckrop_1246 or ckp:ckrop_1253.
- Asn-tRNA(Asn) + ADP + Phosphate + L-Glutamate + 2 H+ ⇌ Asp-tRNA(Asn) + H2O + ATP + L-Glutamine in the cytosol. Asp-tRNA(Asn):L-glutamine amido-ligase (ADP-forming) (EC 6.3.5.6), encoded by ckp:ckrop_1252 or ckp:ckrop_1246 or ckp:ckrop_1253.

Ether lipid metabolism
- Plasmenylethanolamine + H2O ⇌ 2-Acyl-1-(1-alkenyl)-sn-glycero-3-phosphate + H+ + Aminoethanol in the cytosol. R07385 (EC 3.1.4.4), encoded by jaj:EKL02_12380.
- H2O + Plasmenylethanolamine ⇌ 1-Alkenyl-2-acylglycerol + H+ + Phosphoethanolamine in the cytosol. Plasmenylethanolamine ethanolamine phosphohydrolase (EC 3.1.4.3), encoded by tpr:Tpau_2452.

methanol oxidation to carbon dioxide
- (1S,2R,3R,4S,5S,6R)-2,3,4,5,6-pentahydroxycyclohexyl 2-{[N-acetyl-S-(hydroxymethyl)-L-cysteinyl]amino}-2-deoxy-alpha-D-glucopyranoside + NAD ⇌ S-Formylmycothiol + NADH + H+ in the cytosol. S-(Hydroxymethyl)Mycothiol:Nad+ Oxidoreductase (EC 1.1.1.306), encoded by ckp:ckrop_1021 or bfa:Bfae_21860.

N-Glycan biosynthesis
- Dolichyl phosphate + H+ + GDP-mannose ⇌ Dolichyl phosphate D-mannose + GDP in the cytosol. GDPmannose:dolichyl-phosphate O-beta-D-mannosyltransferase (EC 2.4.1.83), encoded by sat:SYN_02391 or ckp:ckrop_0895.
- UDP-glucose + H+ + Dolichyl phosphate ⇌ Dolichyl beta-D-glucosyl phosphate + UDP in the cytosol. Dolichyl-phosphate beta-glucosyltransferase (EC 2.4.1.117), encoded by ttr:Tter_0104.

beta-alanine biosynthesis II
- ATP + CoA + Propionate → PPi + AMP + H+ + Propionyl-CoA in the cytosol. Propionate--Coa Ligase (EC 6.2.1.1, 6.2.1.17), encoded by abf:AMK58_23185.

Styrene degradation
- Acrylamide + H2O → Acrylate + NH3 in the cytosol. Acrylamidase (EC 3.5.1.4), encoded by vei:Veis_0353 or ckp:ckrop_0118 or lagg:B0E33_10030.

Arachidonic acid metabolism
- 15(S)-HPETE + 2 GSH → Oxidized glutathione + 15(S)-HETE + H2O in the cytosol. Glutathione: 15-HPETE oxidoreductase (EC 1.11.1.9), encoded by ckp:ckrop_0375.
- 5(S)-HPETE + 2 GSH → 5-HETE + H2O + Oxidized glutathione in the cytosol. Glutathione: 5-HPETE oxidoreductase (EC 1.11.1.9), encoded by ckp:ckrop_0375.

Caprolactam degradation
- N-Cyclohexylformamide + H+ ⇌ Cyclohexyl isocyanide + H2O in the cytosol. N-cyclohexylformamide hydro-lyase (EC 4.2.1.103), encoded by nal:B005_4799.

cyanate degradation
- H+ + H2CO3 ⇌ H2O + CO2 in the cytosol. Carbonic acid hydro-lyase (EC 4.2.1.1), encoded by mrm:A7982_13556 or ckp:ckrop_0339.

Tropane, piperidine and pyridine alkaloid biosynthesis
- delta1-Piperideine-6-L-carboxylate + H2O + H+ ⇌ 2-Aminoadipate 6-semialdehyde in the cytosol. (S)-2-Amino-6-Oxohexanoate Hydro-Lyase (Spontaneous) (EC 1.4.1.18), encoded by rpha:AMC79_PD00727.
- H2O + NAD + L-Lysine ⇌ Allysine + NADH + NH3 + H+ in the cytosol. L-Lysine:NAD+ 6-oxidoreductase (deaminating) (EC 1.4.1.18), encoded by rpha:AMC79_PD00727.

Biosynthesis of 12-, 14- and 16-membered macrolides
- dTDP-6-deoxy-D-allose + 5-O-beta-D-Mycaminosyltylonolide ⇌ Demethyllactenocin + dTDP in the cytosol. rxn04312 (EC 2.4.1.317), encoded by ag:CAA06512.

Biosynthesis of type II polyketide products
- Plicamycin → 4'-keto-mithramycin + 2 H+ in the cytosol. R09354, encoded by ag:CAK50787.

Ascorbate and aldarate metabolism
- Glucurone + 2 H2O + NAD ⇌ D-Glucarate + NADH + 3 H+ in the cytosol. D-Glucuronolactone:NAD+ oxidoreductase (EC 1.2.1.3), encoded by sld:T261_0279.

Carbon fixation pathways in prokaryotes
- NADP + Propionyl-CoA ⇌ NADPH + H+ + Acrylyl-CoA in the cytosol. Propanoyl-Coa:Nadp+ 2-Oxidoreductase, Nucleus (EC 1.3.1.-, 1.3.1.84), encoded by msd:MYSTI_03692 or doe:DENOEST_2465.

acetyl-CoA fermentation to butanoate II
- 3-Hydroxybutanoyl-CoA + NADP ⇌ NADPH + H+ + Acetoacetyl-CoA in the cytosol. (S)-3-Hydroxybutanoyl-CoA:NADP+ oxidoreductase (EC 1.1.1.157, 1.1.1.36), encoded by ckp:ckrop_1338.

glycerol degradation V
- Glycerone + Phosphoenolpyruvate → Pyruvate + Glycerone-phosphate in the cytosol. Phosphoenolpyruvate:glycerone phosphotransferase (EC 2.7.1.121), encoded by ckp:ckrop_0150 or ckp:ckrop_0151 or lne:FZC33_06400 or csp:WM42_2512 or ckp:ckrop_0152.

Lipopolysaccharide biosynthesis
- Lipid A disaccharide + ATP ⇌ ADP + H+ + Lipid IV(A) in the cytosol. Lipid-A 4'-Kinase (EC 2.7.1.130), encoded by vei:Veis_4893.
- Dodecanoyl-ACP + kdo2-lipid iva ⇌ Lauroyl-KDO2-lipid IV(A) + ACP in the cytosol. LAUROYLACYLTRAN-RXN (EC 2.3.1.-, 2.3.1.241), encoded by gpi:GPICK_15395.

Fluorobenzoate degradation
- 5-Fluoromuconolactone + H2O ⇌ F- + 2 H+ + Maleylacetate in the cytosol. 5-fluoromuconolactone lactonohydrolase (EC 3.1.1.45), encoded by dpg:DESPIGER_0862.
- 4-Fluoromuconolactone + H2O ⇌ 2 H+ + F- + Maleylacetate in the cytosol. 4-fluoromuconolactone lactonohydrolase (EC 3.1.1.45), encoded by dpg:DESPIGER_0862.

Toluene degradation
- 2-Chloro-5-methyl-cis-dienelactone + H2O ⇌ 2-Chloro-5-methylmaleylacetate + H+ in the cytosol. Dienelactone Hydrolase (EC 3.1.1.45), encoded by dpg:DESPIGER_0862.
- 3-Chloro-2-methylmaleylacetate + H+ → 3-Chloro-2-methyldienelactone + H2O in the cytosol. Dienelactone Hydrolase (EC 3.1.1.45), encoded by dpg:DESPIGER_0862.

Metabolism of xenobiotics by cytochrome P450
- Chloral hydrate + NADH + H+ ⇌ Trichloroethanol + H2O + NAD in the cytosol. Trichloroethanol:NAD+ oxidoreductase (EC 1.1.1.1), encoded by gym:GYMC10_3212.

Naphthalene degradation
- (2-Naphthyl)methanol + NAD ⇌ 2-Naphthaldehyde + NADH + H+ in the cytosol. Alcohol:Nad+ Oxidoreductase (EC 1.1.1.1), encoded by gym:GYMC10_3212.
- 1-Naphthalenemethanol + NAD ⇌ 1-Naphthaldehyde + NADH + H+ in the cytosol. 1-Hydroxymethylnaphthalene:Nad+ Oxidoreductase (EC 1.1.1.1), encoded by gym:GYMC10_3212.

Retinol metabolism
- Retinol + NAD ⇌ Retinal + NADH + H+ in the cytosol. Retinol Dehydrogenase (EC 1.1.1.1, 1.1.1.105), encoded by gym:GYMC10_3212.

phenazine-1-carboxylate biosynthesis
- L-Glutamine + Chorismate ⇌ 2-amino-2-deoxyisochorismic acid + L-Glutamate in the cytosol. (2S)-2-Amino-4-Deoxychorismate:L-Glutamate Aminotransferase (EC 2.6.1.86), encoded by mste:MSTE_00260.

enterobacterial common antigen biosynthesis
- UDP-N-acetylglucosamine + Undecaprenylphosphate ⇌ Undecaprenyl diphospho N-acetyl-glucosamine + UMP in the cytosol. Udp-N-Acetyl-D-Glucosamine:Undecaprenyl-Phosphate N-Acetyl-D-Glucosamine Phosphotransferase (EC 2.7.8.33), encoded by ckp:ckrop_1282.

Butirosin and neomycin biosynthesis
- NADPH + FMN + H+ ⇌ NADP + FMNH2 in the cytosol. FMN reductase (EC 1.5.1.-, 1.5.1.29, 1.5.1.38), encoded by ckp:ckrop_1423.

iron reduction and absorption
- 2 Fe2+ [extracellular] ⇌ 2 Fe2+ [cytosol]. RXN-9458.ce, no gene assigned.

L-lysine biosynthesis I
- Pyruvate + L-Aspartate4-semialdehyde → 2 H2O + H+ + Dihydrodipicolinate in the cytosol. Dihydrodipicolinic Acid Synthase (EC 4.2.1.52), no gene assigned.

L-methionine biosynthesis IV (archaea)
- 3 H+ + H2S + L-Aspartate4-semialdehyde + 2 Reduced-ferredoxins ⇌ H2O + Homocysteine + 2 Oxidized-ferredoxins in the cytosol. rxn41427_c (EC 2.8.1.m), no gene assigned.

L-proline biosynthesis II (from arginine)
- H2O + 2 H+ + Citrulline ⇌ CO2 + NH3 + Ornithine in the cytosol. L-Citrulline N5-carbamoyldihydrolase (EC 3.5.1.20), no gene assigned.

nitrogen fixation I (ferredoxin)
- 16 H2O + 16 ATP + N2 + 8 Reduced-ferredoxins ⇌ 16 ADP + 16 Phosphate + 2 NH3 + 6 H+ + H2 + 8 Oxidized-ferredoxins in the cytosol. NITROGENASE-RXN (EC 1.18.6.1), no gene assigned.